putrescine biosynthesis II in an organism or community that the file does not name
Subsystem of B_fragilis_NCTC9343 (cumbof/muODE), a genome-scale metabolic model of an organism or community that the file does not name. It holds 3 reactions and 3 genes.

1. L-arginine carboxy-lyase (agmatine-forming), EC 4.1.1.19
   H+ + L-Arginine -> CO2 + Agmatine  (cytosol)
   Genes: NC_003228_3_186
   KEGG R00566; MetaNetX MNXR95940

2. Agmatine iminohydrolase, EC 3.5.3.12
   H2O + Agmatine -> NH3 + N-Carbamoylputrescine  (cytosol)
   Genes: NC_003228_3_2393
   KEGG R01416; MetaNetX MNXR95529

3. N-Carbamoylputrescine amidohydrolase, EC 3.5.1.53
   2 H+ + H2O + N-Carbamoylputrescine -> CO2 + NH3 + Putrescine  (cytosol)
   Genes: NC_003228_3_2392 or NC_003228_3_2393
   KEGG R01152; MetaNetX MNXR96800

Genes: NC_003228_3_186, NC_003228_3_2392, NC_003228_3_2393